Xylan Metabolism in an organism or community that the file does not name
Subsystem of SRR9220099.asm1 (Gibbons-Lab/2021_microbiome_course_data), a genome-scale metabolic model of an organism or community that the file does not name. It holds 4 reactions and 1 gene.
The model file names no subsystems; reactions are grouped by the subsystem or pathway that their identifiers have in BiGG, VMH, KEGG or MetaCyc, so a group may be only a fragment of its pathway.

- H2O + Xylan (4 backbone units, 1 glcur side chain) ⇌ D-Glucuronate + Xylotetraose in the cytosol. Alpha-glucuronidase, de-branching xylan, no gene assigned. MetaNetX MNXR100232.
- 3 H2O + Xylotetraose ⇌ 4 D-Xylose in the cytosol. Exo-xylosidase, encoded by k141_119_35. MetaNetX MNXR105258.
- 2 H2O + Xylotriose ⇌ 3 D-Xylose in the cytosol. Exo-xylosidase, encoded by k141_119_35. MetaNetX MNXR105259.
- H2O + Xylobiose ⇌ 2 D-Xylose in the cytosol. Exo-xylosidase, encoded by k141_119_35. MetaNetX MNXR105260.